One subsystem of KBase model GCF_000332115.1, a genome-scale metabolic model of Nonlabens dokdonensis DSW-6: 5 reactions and 5 genes.
The model file names no subsystems; reactions are grouped by the subsystem or pathway that their identifiers have in BiGG, VMH, KEGG or MetaCyc, so a group may be only a fragment of its pathway.

reaction | equation | compartment | EC | gene rule | PMID
hydrogen-peroxide:hydrogen-peroxide oxidoreductase | 2 H2O2 -> 2 H2O + O2 | cytosol | 1.11.1.21, 1.11.1.6 | DDD_RS14345 | -
4-hydroxy-2-oxoglutarate glyoxylate-lyase (pyruvate-forming) | 4-Hydroxy-2-oxoglutarate <-> Pyruvate + Glyoxalate | cytosol | 4.1.3.16, 4.1.3.42 | DDD_RS01665 | -
aldehyde dehydrogenase (glyoxylate, NAD) | H2O + NAD + Glyoxalate <-> NADH + 2 H+ + Oxalate | cytosol | - | DDD_RS15020 and DDD_RS13810 | -
L-Glutamate:ferredoxin oxidoreductase (transaminating) | 2 L-Glutamate + 2 Oxidizedferredoxin <-> 2-Oxoglutarate + L-Glutamine + 2 H+ + 2 Reducedferredoxin | cytosol | 1.4.7.1 | DDD_RS01240 | -
hydroxypyruvate carboxy-lyase (glycolaldehyde-forming) | CO2 + Glycolaldehyde -> H+ + Hydroxypyruvate | cytosol | 4.1.1.40 | - | -

Subsystem: Glyoxylate and dicarboxylate metabolism